BF_BR (itsamit/BovineGut): Propanoate metabolism
Organism: an organism or community that the file does not name
19 reactions and 19 genes.
The model file names no subsystems; reactions are grouped by the subsystem or pathway that their identifiers have in BiGG, VMH, KEGG or MetaCyc, so a group may be only a fragment of its pathway.

- D-methylmalonyl-CoA + Pyruvate <=> Propionyl-CoA + Oxaloacetate in the c0br. (S)-2-Methyl-3-oxopropanoyl-CoA:pyruvate carboxyltransferase (EC 2.1.3.1), encoded by fig|6666666.1104739.peg.241.
- Pyruvate + Malonyl-CoA <=> Acetyl-CoA + Oxaloacetate in the c0br. Malonyl CoA pyruvate carboxytransferase (EC 2.1.3.1), encoded by fig|6666666.1104739.peg.241.
- CoA + 2-Oxobutyrate <=> Formate + Propionyl-CoA in the c0br. propanoyl CoA formate C propanoyltransferase (EC 2.3.1.-, 2.3.1.54), encoded by fig|6666666.1104739.peg.449.
- Phosphate + Propionyl-CoA <=> Propionyl phosphate + CoA in the c0br. propanoyl CoA phosphate propanoyltransferase (EC 2.3.1.-, 2.3.1.222, 2.3.1.8), encoded by fig|6666666.1104739.peg.158.
- Propionate + ATP <=> ADP + Propionyl phosphate in the c0br. ATP propanoate phosphotransferase (EC 2.7.2.1, 2.7.2.15), encoded by fig|6666666.1104739.peg.159.
- 3-Oxopropanoate + NADP + CoA <=> NADPH + H+ + Malonyl-CoA in the c0br. 3 oxopropanoate NADP plus oxidoreductase CoA malonylating (EC 1.2.1.-, 1.2.1.18, 1.2.1.75), encoded by fig|6666666.1104739.peg.1038.
- 1,2-Propanediol + NAD <=> L-Lactaldehyde + NADH + H+ in the c0br. Propane-1,2-diol:NAD+ oxidoreductase (EC 1.1.1.77), encoded by fig|6666666.1104739.peg.872 or fig|6666666.1104739.peg.872.
- Methylisocitrate <=> cis-2-Methylaconitate + H2O in the c0br. (2S,3R)-3-Hydroxybutane-1,2,3-tricarboxylate hydro-lyase (EC 4.2.1.99), encoded by fig|6666666.1104739.peg.520.
- 2-Hydroxybutyrate + NAD <=> NADH + H+ + 2-Oxobutyrate in the c0br. 2-Hydroxybutyrate:NAD+ oxidoreductase (EC 1.1.1.27), encoded by fig|6666666.1104739.peg.590.
- D-methylmalonyl-CoA + Pyruvate <=> Propionyl-CoA + Oxaloacetate in the c0bf. (S)-2-Methyl-3-oxopropanoyl-CoA:pyruvate carboxyltransferase (EC 2.1.3.1), encoded by fig|6666666.1032887.peg.942.
- Malonyl-CoA + Pyruvate <=> Acetyl-CoA + Oxaloacetate in the c0bf. Malonyl CoA pyruvate carboxytransferase (EC 2.1.3.1), encoded by fig|6666666.1032887.peg.942.
- CoA + 2-Oxobutyrate <=> Formate + Propionyl-CoA in the c0bf. propanoyl CoA formate C propanoyltransferase (EC 2.3.1.-, 2.3.1.54), encoded by fig|6666666.1032887.peg.2820.
- Phosphate + Propionyl-CoA <=> Propionyl phosphate + CoA in the c0bf. propanoyl CoA phosphate propanoyltransferase (EC 2.3.1.-, 2.3.1.222, 2.3.1.8), encoded by fig|6666666.1032887.peg.539.
- ATP + Propionate <=> ADP + Propionyl phosphate in the c0bf. ATP propanoate phosphotransferase (EC 2.7.2.1, 2.7.2.15), encoded by fig|6666666.1032887.peg.540.
- H+ + D-methylmalonyl-CoA => CO2 + Propionyl-CoA in the c0bf. S methylmalonyl CoA carboxy lyase propanoyl CoA forming (EC 4.1.1.41, 4.1.1.94, 7.2.4.3), encoded by fig|6666666.1032887.peg.2331 or fig|6666666.1032887.peg.2334.
- 3-Oxopropanoate + NADP + CoA <=> NADPH + H+ + Malonyl-CoA in the c0bf. 3 oxopropanoate NADP plus oxidoreductase CoA malonylating (EC 1.2.1.-, 1.2.1.18, 1.2.1.75), encoded by fig|6666666.1032887.peg.18.
- Glycerone-phosphate => 2-Oxopropanal + Phosphate in the c0bf. glycerone phosphate phosphate lyase methylglyoxal forming (EC 4.2.3.3), encoded by fig|6666666.1032887.peg.521 or fig|6666666.1032887.peg.1108.
- 1,2-Propanediol + NAD <=> L-Lactaldehyde + NADH + H+ in the c0bf. Propane-1,2-diol:NAD+ oxidoreductase (EC 1.1.1.77), encoded by fig|6666666.1032887.peg.518 or fig|6666666.1032887.peg.518.
- 2-Hydroxybutyrate + NAD <=> NADH + H+ + 2-Oxobutyrate in the c0bf. 2-Hydroxybutyrate:NAD+ oxidoreductase (EC 1.1.1.27), encoded by fig|6666666.1032887.peg.116.